Path2Models BMID000000141689: Nitrogen metabolism
Organism: Campylobacter jejuni subsp. jejuni serotype O:2 (strain NCTC 11168)
18 reactions and 12 genes.
The model assigns no subsystems; reactions are grouped by the KEGG pathway of their KEGG reaction, so a group may be only a fragment of its pathway. Arrows are two-way because the pipeline did not curate directions.

1. L-Glutamate:ammonia ligase (ADP-forming), EC 6.3.1.2
   H(+) + L-glutamine zwitterion + ADP + phosphate <=> NH4(+) + ATP + L-glutamate  (intracellular)
   Genes: glnA

2. L-Glutamate:NADP+ oxidoreductase (transaminating), EC 1.4.1.13
   H(+) + 2-oxoglutarate + L-glutamine zwitterion + NADPH <=> NADP(+) + 2 L-glutamate  (intracellular)
   Genes: gltB or gltD or aspB

3. L-glutamate:NAD+ oxidoreductase (transaminating), EC 1.4.1.14
   H(+) + NADH(2-) + 2-oxoglutarate + L-glutamine zwitterion <=> NAD(+) + 2 L-glutamate  (intracellular)
   Genes: gltB or gltD or aspB

4. L-glutamate:NAD+ oxidoreductase (deaminating), EC 1.4.1.2, 1.4.1.3, 1.4.1.4
   H2O + NAD(+) + L-glutamate <=> H(+) + NADH(2-) + NH4(+) + 2-oxoglutarate  (intracellular)
   Genes: gltB or gltD or aspB

5. L-Glutamate:NADP+ oxidoreductase (deaminating), EC 1.4.1.13, 1.4.1.2, 1.4.1.3, 1.4.1.4
   H2O + NADP(+) + L-glutamate <=> H(+) + NH4(+) + 2-oxoglutarate + NADPH  (intracellular)
   Genes: gltB or gltD or aspB

6. ammonia:ferricytochrome-c oxidoreductase, EC 1.7.2.2
   6 H(+) + nitrite + 6 ferrocytochrome c <=> NH4(+) + 2 H2O + 6 ferricytochrome c  (intracellular)
   Genes: nrfA or nrfH

7. Nitrile aminohydrolase, EC 3.5.5.1, 3.5.5.2, 3.5.5.5, 3.5.5.7
   2 H2O + a nitrile <=> NH4(+) + fatty acid anion  (intracellular)
   Genes: Cj1056c

8. Reduced flavodoxin:dinitrogen oxidoreductase (ATP-hydrolysing), EC 1.19.6.1
   H2O + ATP + 6 a reduced flavodoxin + dinitrogen <=> 2 NH4(+) + 6 an oxidized flavodoxin + ADP + phosphate  (intracellular)
   Genes: fldA

9. reduced ferredoxin:dinitrogen oxidoreductase (ATP-hydrolysing), EC 1.18.6.1
   8 H(+) + 8 reduced ferredoxin + 16 H2O + 16 ATP + dinitrogen <=> 2 NH4(+) + 8 oxidized ferredoxin + 16 ADP + 16 phosphate + H2  (intracellular)
   Genes: fldA

10. nitrite:ferredoxin oxidoreductase, EC 1.7.7.2
   nitrite + 2 oxidized ferredoxin + H2O <=> 2 reduced ferredoxin + nitrate  (intracellular)
   Genes: napA or napB

11. Ammonia:ferredoxin oxidoreductase, EC 1.7.7.1
   7 H(+) + nitrite + 6 reduced ferredoxin <=> NH4(+) + 6 oxidized ferredoxin + 2 H2O  (intracellular)
   Genes: nrfA or nrfH

12. NIRBD-RXN.c, EC 1.6.6.-, 1.7.1.4
   5 H(+) + 3 NADH(2-) + nitrite <=> NH4(+) + 2 H2O + 3 NAD(+)  (intracellular)
   Genes: nrfA or nrfH

13. nitrite:NAD+ oxidoreductase, EC 1.17.3.2, 1.7.1.1, 1.7.1.2
   H(+) + NADH(2-) + nitrate <=> nitrite + H2O + NAD(+)  (intracellular)
   Genes: napA or napB

14. nitrite:acceptor oxidoreductase, EC 1.7.99.4
   nitrite + H2O + an oxidized electron acceptor <=> nitrate + AH2  (intracellular)
   Genes: napA or napB

15. nitrite:NADP+ oxidoreductase, EC 1.7.1.1, 1.7.1.2, 1.7.1.3
   H(+) + nitrate + NADPH <=> nitrite + H2O + NADP(+)  (intracellular)
   Genes: napA or napB

16. Nitrite reductase (NAD(P)H), EC 1.7.1.4
   5 H(+) + nitrite + 3 NADPH <=> NH4(+) + 2 H2O + 3 NADP(+)  (intracellular)
   Genes: nrfA or nrfH

17. ethylnitronate:oxygen 2-oxidoreductase (nitrite-forming), EC 1.13.12.16
   H(+) + nitrite + H2O + flavin mononucleotide + acetaldehyde <=> FMNH2 + nitroethane + dioxygen  (intracellular)
   Genes: Cj1270c

18. carbonate hydro-lyase (carbon-dioxide-forming), EC 1.6.5.4, 4.2.1.1
   H(+) + bicarbonate <=> CO(2) + H2O  (intracellular)
   Genes: cynT

Genes: gltB, gltD, aspB, glnA, napA, napB, Cj1270c, nrfA, nrfH, Cj1056c, cynT, fldA